Cardiolipin Biosynthesis CL(i-15:0/19:0/i-21:0/i-21:0) (PW334053)

Organism: Mus musculus
Category: Metabolic
Propagated by homology from PW247602

Summary:
Cardiolipin (CL) is an important component of the inner mitochondrial membrane where it constitutes about 20% of the total lipid composition. It is essential for the optimal function of numerous enzymes that are involved in mitochondrial energy metabolism (Wikipedia). Cardiolipin biosynthesis occurs mainly in the mitochondria, but there also exists an alternative synthesis route for CDP-diacylglycerol that takes place in the endoplasmic reticulum. This second route may supplement this pathway. All membrane-localized enzymes are coloured dark green in the image. First, dihydroxyacetone phosphate (or glycerone phosphate) from glycolysis is used by the cytosolic enzyme glycerol-3-phosphate dehydrogenase [NAD(+)] to synthesize sn-glycerol 3-phosphate. Second, the mitochondrial outer membrane enzyme glycerol-3-phosphate acyltransferase esterifies an acyl-group to the sn-1 position of sn-glycerol 3-phosphate to form 1-acyl-sn-glycerol 3-phosphate (lysophosphatidic acid or LPA). Third, the enzyme 1-acyl-sn-glycerol-3-phosphate acyltransferase converts LPA into phosphatidic acid (PA or 1,2-diacyl-sn-glycerol 3-phosphate) by esterifying an acyl-group to the sn-2 position of the glycerol backbone. PA is then transferred to the inner mitochondrial membrane to continue cardiolipin synthesis. Fourth, magnesium-dependent phosphatidate cytidylyltransferase catalyzes the conversion of PA into CDP-diacylglycerol. Fifth, CDP-diacylglycerol--glycerol-3-phosphate 3-phosphatidyltransferase synthesizes phosphatidylglycerophosphate (PGP). Sixth, phosphatidylglycerophosphatase and protein-tyrosine phosphatase dephosphorylates PGP to form phosphatidylglycerol (PG). Last, cardiolipin synthase catalyzes the synthesis of cardiolipin by transferring a phosphatidyl group from a second CDP-diacylglycerol to PG. It requires a divalent metal cation cofactor.

Reactions among these elements:
1. Dihydroxyacetone phosphate + NADH => Glycerol 3-phosphate + NAD; enzyme: Glycerol-3-phosphate dehydrogenase [NAD(+)], cytoplasmic (Gpd1)
2. Isopentadecanoyl-CoA + Glycerol 3-phosphate => Coenzyme A + LysoPA(i-15:0/0:0); enzyme: Glycerol-3-phosphate acyltransferase

Proteins:
Glycerol-3-phosphate dehydrogenase [NAD(+)], cytoplasmic (Gpd1, P13707); Glycerol-3-phosphate dehydrogenase [NAD(+)], cytoplasmic (Gpd1, Q5DTS5); 1-Acyl-sn-glycerol-3-phosphate acyltransferase epsilon (Agpat5, Q9D1E8); 1-acyl-sn-glycerol-3-phosphate acyltransferase epsilon (Agpat5, Q8CGN6); Phosphatidate cytidylyltransferase 2 (Cds2, Q99L43); Phosphatidate cytidylyltransferase 2 (Cds2, Q6NSU1); CDP-diacylglycerol--glycerol-3-phosphate 3-phosphatidyltransferase, mitochondrial (Pgs1, Q8BHF7); CDP-diacylglycerol--glycerol-3-phosphate 3-phosphatidyltransferase, mitochondrial (Pgs1, Q8R4R7); Phosphatidylglycerophosphatase and protein-tyrosine phosphatase 1 (Ptpmt1, Q66GT5); Phosphatidylglycerophosphatase and protein-tyrosine phosphatase 1 (Ptpmt1, Q9D622); Glycerol-3-phosphate acyltransferase; Cardiolipin synthase

Genes in the diagram:
Gpam, Crls1

Metabolites:
CDP-DG(i-21:0/i-21:0); Coenzyme A; Cytidine monophosphate; Cytidine triphosphate; Dihydroxyacetone phosphate; Glycerol 3-phosphate; Hydrogen Ion; Isopentadecanoyl-CoA; LysoPA(i-15:0/0:0); NAD; NADH; Nonadecanoyl-CoA; PG(16:0/16:0); Phosphate; Pyrophosphate; Water